De Novo Triacylglycerol Biosynthesis TG(18:3(6Z,9Z,12Z)/22:5(4Z,7Z,10Z,13Z,16Z)/20:4(8Z,11Z,14Z,17Z)) (SMP0024651, PW025526)

Organism: Homo sapiens
Category: Metabolite Pathway / Metabolic

Description:
A triglyceride (TG, triacylglycerol, TAG, or triacylglyceride) is an ester derived from glycerol and three fatty acids. Triglycerides are the main constituents of body fat in humans and other animals, as well as vegetable fat. They are also present in the blood to enable the bidirectional transference of adipose fat and blood glucose from the liver, and are a major component of human skin oils. (Wikipedia) De novo biosynthesis of triglycerides is also known as the phosphatidic acid pathway, and it is mainly associated with the liver and adipose tissue. All membrane-localized enzymes are coloured dark green in the image. First, dihydroxyacetone phosphate (or glycerone phosphate) from glycolysis is used by the cytosolic enzyme glycerol-3-phosphate dehydrogenase [NAD(+)] to synthesize sn-glycerol 3-phosphate. Second, the mitochondrial outer membrane enzyme glycerol-3-phosphate acyltransferase esterifies an acyl-group to the sn-1 position of sn-glycerol 3-phosphate to form 1-acyl-sn-glycerol 3-phosphate (lysophosphatidic acid or LPA). The next three steps are localized to the endoplasmic reticulum membrane. The enzyme 1-acyl-sn-glycerol-3-phosphate acyltransferase converts LPA into phosphatidic acid (1,2-diacyl-sn-glycerol 3-phosphate) by esterifying an acyl-group to the sn-2 position of the glycerol backbone. Next, magnesium-dependent phosphatidate phosphatase catalyzes the conversion of phosphatidic acid into diacylglycerol. Last, the enzyme diacylglycerol O-acyltransferase synthesizes triacylglycerol from diacylglycerol and a fatty acyl-CoA.

Steps:
1. NADH + Dihydroxyacetone phosphate + Hydrogen Ion => NAD + Glycerol 3-phosphate; catalyst: Glycerol-3-phosphate dehydrogenase [NAD(+)], cytoplasmic (GPD1)
2. gamma-Linolenoyl-CoA + Glycerol 3-phosphate => Coenzyme A + LPA(18:3(6Z,9Z,12Z)/0:0); catalyst: Glycerol-3-phosphate acyltransferase 1, mitochondrial (GPAM)
3. Osbondoyl-CoA + LPA(18:3(6Z,9Z,12Z)/0:0) => Coenzyme A + PA(18:3(6Z,9Z,12Z)/22:5(4Z,7Z,10Z,13Z,16Z)); catalyst: 1-acyl-sn-glycerol-3-phosphate acyltransferase alpha (AGPAT1)
4. Water + PA(18:3(6Z,9Z,12Z)/22:5(4Z,7Z,10Z,13Z,16Z)) => DG(18:3(6Z,9Z,12Z)/22:5(4Z,7Z,10Z,13Z,16Z)/0:0) + Phosphate; catalyst: Phosphatidate phosphatase LPIN1 (LPIN1)
5. DG(18:3(6Z,9Z,12Z)/22:5(4Z,7Z,10Z,13Z,16Z)/0:0) + Eicosatetraenoyl-CoA => Coenzyme A + TG(18:3(6Z,9Z,12Z)/22:5(4Z,7Z,10Z,13Z,16Z)/20:4(8Z,11Z,14Z,17Z)); catalyst: Diacylglycerol O-acyltransferase 1 (DGAT1)

Linked pathways:
Glycolysis via Dihydroxyacetone phosphate

Proteins:
Glycerol-3-phosphate acyltransferase 1, mitochondrial (GPAM, Q9HCL2); Glycerol-3-phosphate dehydrogenase [NAD(+)], cytoplasmic (GPD1, P21695); 1-acyl-sn-glycerol-3-phosphate acyltransferase alpha (AGPAT1, Q99943); Diacylglycerol O-acyltransferase 1 (DGAT1, O75907); Phosphatidate phosphatase LPIN1 (LPIN1, Q14693)

Metabolites:
Coenzyme A; DG(18:3(6Z,9Z,12Z)/22:5(4Z,7Z,10Z,13Z,16Z)/0:0); Dihydroxyacetone phosphate; Eicosatetraenoyl-CoA; Glycerol 3-phosphate; Hydrogen Ion; LPA(18:3(6Z,9Z,12Z)/0:0); NAD; NADH; Osbondoyl-CoA; PA(18:3(6Z,9Z,12Z)/22:5(4Z,7Z,10Z,13Z,16Z)); Phosphate; TG(18:3(6Z,9Z,12Z)/22:5(4Z,7Z,10Z,13Z,16Z)/20:4(8Z,11Z,14Z,17Z)); Water; gamma-Linolenoyl-CoA

References:
PMID 18238778, PMID 21873652, PMID 16214399, PMID 8944226, PMID 24549054, PMID 7772607, PMID 14702039, PMID 17974005